BiGGr 155864_8: Glutamate metabolism
Organism: Escherichia coli O157:H7 str. EDL933 (genome 155864.8)
4 reactions and 6 genes.
The model file names no subsystems; reactions are grouped by the subsystem or pathway that their identifiers have in BiGG, VMH, KEGG or MetaCyc, so a group may be only a fragment of its pathway.

1. glutaminase (GLUNpp), EC 1.4.1.13, 1.4.7.1, 3.5.1.2
   L-glutamine + water => L-glutamate(1-) + ammonium  (periplasm)
   Genes: LIHHHGLC_03930
   Rhea 15889

2. Glutamate Decarboxylase (GLUDC), EC 4.1.1.15
   L-glutamate(1-) + hydron => gamma-aminobutyric acid + carbon dioxide  (cytosol)
   Genes: LIHHHGLC_04500 or LIHHHGLC_02009
   Rhea 17785

3. glutamate synthase (NADPH) (GLUSy), EC 1.4.1.13
   2-oxoglutarate(2-) + L-glutamine + hydron + NADPH(4-) => 2 L-glutamate(1-) + NADP(3-)  (cytosol)
   Genes: LIHHHGLC_04183 and LIHHHGLC_04182
   Rhea 15501

4. glutamine synthetase (GLNS), EC 6.3.1.2
   ATP(4-) + L-glutamate(1-) + ammonium => ADP(3-) + L-glutamine + hydron + hydrogenphosphate  (cytosol)
   Genes: LIHHHGLC_04910
   Rhea 16169